One subsystem of AGORA2 Escherichia coli PA22, a genome-scale metabolic model of Escherichia coli PA22, version 2.01: 25 reactions and 24 genes.

- 3-hydroxycinnamic acid + H+ + NADH + O2 → 2,3-dihydroxicinnamic acid + H2O + NAD+ in the cytosol. 3-hydroxycinnamate hydroxylase (EC 1.14.13.-), encoded by ECPA22_RS22275.
- 3-(3-hydroxy-phenyl)propionate + H+ + NADH + O2 → 3-(2,3-Dihydroxyphenyl)propanoate + H2O + NAD+ in the cytosol. 3-(3-hydroxy-phenyl)propionate hydroxylase (EC 1.14.13.-), encoded by ECPA22_RS22275.
- trans-Cinnamate + H+ + NADH + O2 → cis-3-(3-carboxyethenyl)-3,5-cyclohexadiene-1,2-diol + NAD+ in the cytosol. Cinnamate dioxygenase (EC 1.14.12.19, 1.14.12.-), encoded by ECPA22_RS09010 or ECPA22_RS09005.
- cis-3-(3-carboxyethenyl)-3,5-cyclohexadiene-1,2-diol + NAD+ → 2,3-dihydroxicinnamic acid + H+ + NADH in the cytosol. 2,3-dihydroxycinnamate dehydrogenase (EC 1.3.1.87), encoded by ECPA22_RS09000.
- D-Erythrose 4-phosphate + H2O + Phosphoenolpyruvate → 2-Dehydro-3-deoxy-D-arabino-heptonate 7-phosphate + phosphate in the cytosol. 3-deoxy-D-arabino-heptulosonate 7-phosphate synthetase (EC 4.1.2.15), encoded by (ECPA22_RS11455 or ECPA22_RS08730 or ECPA22_RS14390) and unknown genes.
- 2-Dehydro-3-deoxy-D-arabino-heptonate 7-phosphate → 3-Dehydroquinate + phosphate in the cytosol. 3-dehydroquinate synthase (EC 4.2.3.4), encoded by ECPA22_RS04830.
- 3-Dehydroquinate → 3-Dehydroshikimate + H2O in the cytosol. 3-dehydroquinate dehydratase, irreversible (EC 4.2.1.10), encoded by ECPA22_RS14455.
- 3-Dehydroshikimate + H+ + NADPH ⇌ NADP+ + Shikimate in the cytosol. shikimate dehydrogenase (EC 1.1.1.25), encoded by ECPA22_RS05240 or ECPA22_RS14460.
- ATP + Shikimate → ADP + H+ + Shikimate 5-phosphate in the cytosol. shikimate kinase (EC 2.7.1.71), encoded by 1005497.3.4551_1.peg.
- Phosphoenolpyruvate + Shikimate 5-phosphate ⇌ 5-O-(1-Carboxyvinyl)-3-phosphoshikimate + phosphate in the cytosol. 3-phosphoshikimate 1-carboxyvinyltransferase (EC 2.5.1.19), encoded by 1005497.3.1129_6.peg.
- 5-O-(1-Carboxyvinyl)-3-phosphoshikimate → chorismate + phosphate in the cytosol. chorismate synthase (EC 4.2.3.5), encoded by 1005497.3.3441.peg.
- chorismate → Prephenate in the cytosol. chorismate mutase (EC 5.4.99.5), encoded by 1005497.3.3702_10_13.peg or 1005497.3.3703_10_23.peg.
- L-Arogenate + Oxaloacetate ⇌ L-aspartate + Prephenate in the cytosol. L-arogenate:2-oxoglutarate aminotransferase (EC 2.6.1.57), encoded by 1005497.3.1149_16_21.peg or 1005497.3.1149_16_21.peg or 1005497.3.2906_20.peg or 1005497.3.5400_16.peg.
- H+ + Prephenate → CO2 + H2O + keto-phenylpyruvate in the cytosol. prephenate dehydratase (EC 4.2.1.51), encoded by 1005497.3.3702_10_13.peg.
- 2-Oxoglutarate + L-phenylalanine ⇌ L-glutamate + keto-phenylpyruvate in the cytosol. Phenylalanine Transaminase (EC 2.6.1.1, 2.6.1.42, 2.6.1.5, 2.6.1.57, 2.6.1.58, 2.6.1.9), encoded by 1005497.3.1149_16_21.peg or 1005497.3.1149_16_21.peg or 1005497.3.2906_20.peg or 1005497.3.5400_16.peg.
- H2O + 2-Hydroxy-6-oxonona-2,4-diene-1,9-dioate → H+ + 2-Oxopent-4-enoate + Succinate in the cytosol. 2-hydroxy-6-ketonona-2,4-dienedioic acid hydrolase (EC 3.7.1.-), encoded by ECPA22_RS22265.
- H2O + 2-Oxopent-4-enoate → 4-Hydroxy-2-oxopentanoate in the cytosol. 2-oxopent-4-enoate hydratase (EC 4.2.1.80), encoded by ECPA22_RS22260.
- 4-Hydroxy-2-oxopentanoate → Acetaldehyde + Pyruvate in the cytosol. 4-hydroxy-2-oxopentanoate aldolase (EC 4.1.3.39), encoded by ECPA22_RS22250.
- H2O + 2-hydroxy-6-ketononatrienedioate → Fumarate + H+ + 2-Oxopent-4-enoate in the cytosol. 2-hydroxy-6-ketononotrienedioate hydrolase (EC 3.7.1.14), encoded by ECPA22_RS22265.
- H+ + Melilotate + NADH + O2 → 3-(2,3-Dihydroxyphenyl)propanoate + H2O + NAD+ in the cytosol. Melilotate 3-monooxygenase (EC 1.14.13.4), encoded by ECPA22_RS22275.
- ATP + CoA + phenylacetate → AMP + phenylacetyl-CoA(4-) + Diphosphate in the cytosol. Phenylacetate Coenzyme A Ligase (EC 6.2.1.30), no gene assigned.
- H2O + O2 + phenylacetyl-CoA(4-) → cis-dihydrodiol derivative of phenylacetyl-CoA in the cytosol. predicted multicomponent oxygenase/reductase subunit for phenylacetic acid degradation (EC 1.14.13.149), no gene assigned.
- CoA + cis-dihydrodiol derivative of phenylacetyl-CoA + H2O → Acetyl-CoA + 3-hydroxyadipyl-CoA in the cytosol. Beta-ketoadipyl-CoA thiolase (EC 2.3.1.16), no gene assigned.
- H+ + NADH + O2 + Phenylpropanoate → cis-3-(3-carboxyethyl)-3,5-cyclohexadiene-1,2-diol + NAD+ in the cytosol. Phenylpropanoate Dioxygenase (EC 1.14.12.19), encoded by ECPA22_RS09010 or ECPA22_RS09005 or (ECPA22_RS0127445 and ECPA22_RS08995).
- cis-3-(3-carboxyethyl)-3,5-cyclohexadiene-1,2-diol + NAD+ → 3-(2,3-Dihydroxyphenyl)propanoate + H+ + NADH in the cytosol. 2,3-dihydroxyphenylpropionate dehydrogenase (EC 1.3.1.87), encoded by ECPA22_RS09000.

Genes: ECPA22_RS22275, 1005497.3.3702_10_13.peg, 1005497.3.3703_10_23.peg, 1005497.3.3441.peg, ECPA22_RS09010, ECPA22_RS09005, ECPA22_RS11455, ECPA22_RS08730, ECPA22_RS14390, ECPA22_RS09000, ECPA22_RS04830, ECPA22_RS14455, ECPA22_RS22265, ECPA22_RS22250, 1005497.3.1149_16_21.peg, 1005497.3.2906_20.peg, 1005497.3.5400_16.peg, ECPA22_RS22260, ECPA22_RS0127445, ECPA22_RS08995, 1005497.3.1129_6.peg, ECPA22_RS05240, ECPA22_RS14460, 1005497.3.4551_1.peg

Subsystem: Phenylalanine metabolism